One subsystem of Path2Models BMID000000141054, a genome-scale metabolic model of Sulfolobus islandicus (strain M.16.27): 2 reactions and 3 genes.
The model assigns no subsystems; reactions are grouped by the KEGG pathway of their KEGG reaction, so a group may be only a fragment of its pathway. Arrows are two-way because the pipeline did not curate directions.

reaction | equation | compartment | EC | gene rule | PMID
L-tyrosine:2-oxoglutarate aminotransferase | 2-oxoglutarate + L-tyrosine zwitterion <=> 3-(4-hydroxyphenyl)pyruvate + L-glutamate | intracellular | 2.6.1.1, 2.6.1.5, 2.6.1.57, 2.6.1.9 | M1627_RS06860 or M1627_RS08865 | -
Prephenate:NAD+ oxidoreductase(decarboxylating) | prephenate + NAD(+) <=> NADH(2-) + CO(2) + 3-(4-hydroxyphenyl)pyruvate | intracellular | 1.3.1.12, 1.3.1.43, 1.3.1.52 | M1627_RS09610 | -

Genes: M1627_RS06860, M1627_RS08865, M1627_RS09610

Subsystem: Novobiocin biosynthesis